One subsystem of iCTH725 (maranasgroup/iCTH669), a genome-scale metabolic model of an organism or community that the file does not name: 14 reactions and 15 genes.
The model file names no subsystems; reactions are grouped by the subsystem or pathway that their identifiers have in BiGG, VMH, KEGG or MetaCyc, so a group may be only a fragment of its pathway.

- ATP_c + ribose 5 phosphate c → AMP_c + H plus c + PRPP_c in the cytosol. Phosphoribosylpyrophosphate synthetase (EC 2.7.6.1), encoded by CLO1313_RS01115_CDS_1 [CLO1313_RS01115]. KEGG R01049; MetaNetX MNXR55861.
- H plus c + L Histidine c → CO2_c + Histamine_c in the cytosol. Histidine decarboxylase (EC 4.1.1.22, 4.1.1.28), encoded by CLO1313_RS02950_CDS_1 [CLO1313_RS02950]. Rhea 20840, 20841, 20842, 20843; KEGG R01167; MetaNetX MNXR2964.
- ATP_c + PRPP_c → H plus c + PPi_c + Phosphoribosyl ATP c in the cytosol. ATP phosphoribosyltransferase (EC 2.4.2.17), encoded by CLO1313_RS02125_CDS_1 [CLO1313_RS02125] or CLO1313_RS02130_CDS_1 [CLO1313_RS02130]. Rhea 18473, 18474, 18475, 18476; KEGG R01071; MetaNetX MNXR55088.
- H2O_c + Phosphoribosyl ATP c → 2 H plus c + PPi_c + Phosphoribosyl AMP c in the cytosol. Phosphoribosyl-ATP pyrophosphatase (EC 3.6.1.31), encoded by CLO1313_RS02170_CDS_1 [CLO1313_RS02170]. Rhea 22828, 22829, 22830, 22831; KEGG R04035; MetaNetX MNXR4426.
- H2O_c + Phosphoribosyl AMP c → phosphoribosylformiminoaicar phosphate c in the cytosol. Phosphoribosyl-AMP cyclohydrolase (EC 3.5.4.19), encoded by CLO1313_RS02170_CDS_1 [CLO1313_RS02170]. Rhea 20049, 20050, 20051, 20052; KEGG R04037; MetaNetX MNXR4424.
- phosphoribosylformiminoaicar phosphate c → phosphoribulosylformimino AICAR phosphate c in the cytosol. 1-(5-phosphoribosyl)-5-[(5-phosphoribosylamino)methylideneamino)imidazole-4-carboxamide isomerase (EC 5.3.1.16), encoded by CLO1313_RS02160_CDS_1 [CLO1313_RS02160]. Rhea 15469, 15470, 15471, 15472; KEGG R04640; MetaNetX MNXR4439.
- L Glutamine c + phosphoribulosylformimino AICAR phosphate c → AICAR_c + D erythro imidazol glycerol phosphate c + L Glutamate c + H plus c in the cytosol. Imidazole-glycerol-3-phosphate synthase (EC 2.4.2.-, 4.1.3.-), encoded by CLO1313_RS02165_CDS_1 [CLO1313_RS02165] or CLO1313_RS02155_CDS_1 [CLO1313_RS02155]. Rhea 24793, 24794, 24795, 24796; KEGG R04558; MetaNetX MNXR31741.
- D erythro imidazol glycerol phosphate c → H2O_c + imidazole acetol phosphate c in the cytosol. Imidazoleglycerol-phosphate dehydratase (EC 4.2.1.19), encoded by CLO1313_RS02145_CDS_1 [CLO1313_RS02145]. Rhea 11040, 11041, 11042, 11043; KEGG R03457; MetaNetX MNXR3090.
- L-Histidinal + H2O_c + NAD_c → 2 H plus c + L Histidine c + NADH_c in the cytosol. L-histidinal:NAD+ oxidoreductase (EC 1.1.1.23), encoded by CLO1313_RS02135_CDS_1 [CLO1313_RS02135]. Rhea 33803, 33804, 33805, 33806; KEGG R01163; MetaNetX MNXR59227.
- L Carnosine c + H2O_c ⇌ beta Alanine c + L Histidine c in the cytosol. Nalpha-(beta-alanyl)-L-histidine hydrolase (EC 3.4.13.3, 3.4.13.20), encoded by CLO1313_RS03625_CDS_1 [CLO1313_RS03625]. KEGG R01166.
- H2O_c + L histidinol phosphate c → L Histidinol c + Phosphate_c in the cytosol. Histidinol-phosphatase (EC 3.1.3.15), encoded by CLO1313_RS07575_CDS_1 [CLO1313_RS07575]. Rhea 14465, 14466, 14467, 14468; KEGG R03013; MetaNetX MNXR2969.
- L Histidinol c + NAD_c → L-Histidinal + H plus c + NADH_c in the cytosol. L-Histidinol:NAD+ oxidoreductase (EC 1.1.1.23), encoded by CLO1313_RS02135_CDS_1 [CLO1313_RS02135]. Rhea 33799, 33800, 33801, 33802; KEGG R03012; MetaNetX MNXR58251.
- H2O_c + Imidazole acetaldehyde c + NAD_c → 2 H plus c + 4 Imidazoleacetate c + NADH_c in the cytosol. Imidazole acetaldeyde dehydrogenase (EC 1.2.1.3), encoded by CLO1313_RS14795_CDS_1 [CLO1313_RS14795]. KEGG R04065.
- L Glutamate c + imidazole acetol phosphate c → 2 Oxoglutarate c + L histidinol phosphate c in the cytosol. Histidinol-phosphate transaminase (EC 2.6.1.9), encoded by CLO1313_RS02140_CDS_1 [CLO1313_RS02140] or CLO1313_RS08165_CDS_1 [CLO1313_RS08165]. Rhea 23744, 23745, 23746, 23747; KEGG R03243; MetaNetX MNXR31722.

Genes: CLO1313_RS01115_CDS_1, CLO1313_RS02125_CDS_1, CLO1313_RS02130_CDS_1, CLO1313_RS02135_CDS_1, CLO1313_RS03625_CDS_1, CLO1313_RS07575_CDS_1, CLO1313_RS02140_CDS_1, CLO1313_RS08165_CDS_1, CLO1313_RS02145_CDS_1, CLO1313_RS02170_CDS_1, CLO1313_RS14795_CDS_1, CLO1313_RS02165_CDS_1, CLO1313_RS02155_CDS_1, CLO1313_RS02160_CDS_1, CLO1313_RS02950_CDS_1

Subsystem: Histidine metabolism